One subsystem of AGORA2 Cronobacter sakazakii 696, a genome-scale metabolic model of Cronobacter sakazakii 696, version 2.01: 119 reactions and 14 genes.

reaction | equation | compartment | EC | gene rule | PMID
enoyl-[acyl-carrier-protein] reductase (NADH) (n-C10:0) | H+ + NADH + trans-Dec-2-enoyl-[acyl-carrier protein] → Decanoyl-ACP (n-C10:0ACP) + NAD+ | cytosol | 1.3.1.9 | BN128_RS10380 | -
3-oxoacyl-[acyl-carrier-protein] synthase (n-C12:0) | Decanoyl-ACP (n-C10:0ACP) + H+ + Malonyl-[acyl-carrier protein] → 3-Oxododecanoyl-[acyl-carrier protein] + acyl carrier protein + CO2 | cytosol | 2.3.1.41 | BN128_RS07095 and BN128_RS07075 | -
3-oxoacyl-[acyl-carrier-protein] reductase (n-C12:0) | 3-Oxododecanoyl-[acyl-carrier protein] + H+ + NADPH ⇌ (R)-3-Hydroxydodecanoyl-[acyl-carrier protein] + NADP+ | cytosol | 1.1.1.100 | BN128_RS03635 or BN128_RS12080 or BN128_RS08770 or BN128_RS07085 or BN128_RS12890 or BN128_RS10690 | -
Fatty-acyl-ACP synthase (n-C14:0ACP), reversed | acyl carrier protein + CO2 + H2O + Myristoyl-ACP (n-C14:0ACP) + 2 NADP+ → Dodecanoyl-ACP (n-C12:0ACP) + 3 H+ + Malonyl-[acyl-carrier protein] + 2 NADPH | cytosol | - | - | -
3-oxoacyl-[acyl-carrier-protein] synthase (n-C14:0) | Dodecanoyl-ACP (n-C12:0ACP) + H+ + Malonyl-[acyl-carrier protein] → 3-Oxotetradecanoyl-[acyl-carrier protein] + acyl carrier protein + CO2 | cytosol | 2.3.1.41 | BN128_RS07095 and BN128_RS07075 | -
3-oxoacyl-[acyl-carrier-protein] reductase (n-C14:0) | 3-Oxotetradecanoyl-[acyl-carrier protein] + H+ + NADPH ⇌ (R)-3-Hydroxytetradecanoyl-[acyl-carrier protein] + NADP+ | cytosol | 1.1.1.100 | BN128_RS10690 or BN128_RS12890 or BN128_RS07085 or BN128_RS08770 or BN128_RS12080 or BN128_RS03635 | -
3-oxoacyl-[acyl-carrier-protein] synthase (n-C10:0) | H+ + Malonyl-[acyl-carrier protein] + Octanoyl-ACP (n-C8:0ACP) → 3-Oxodecanoyl-[acyl-carrier protein] + acyl carrier protein + CO2 | cytosol | 2.3.1.41 | BN128_RS07095 and BN128_RS07075 | -
3-oxoacyl-[acyl-carrier-protein] reductase (n-C10:0) | 3-Oxodecanoyl-[acyl-carrier protein] + H+ + NADPH ⇌ (R)-3-Hydroxydecanoyl-[acyl-carrier protein] + NADP+ | cytosol | 1.1.1.100 | BN128_RS10690 or BN128_RS12890 or BN128_RS08770 or BN128_RS07085 or BN128_RS12080 or BN128_RS03635 | -
10-methyl-undecanoyl-ACPmalonyl-[acyl-carrier-protein] C-acyltransferase (decarboxylating) | 10-methyl-undecanoyl-ACP + H+ + Malonyl-[acyl-carrier protein] → 12-methyl-3-oxo-tridecanoyl-ACP + acyl carrier protein + CO2 | cytosol | 2.3.1.41 | BN128_RS07075 and BN128_RS07095 | -
12-methyl-3-oxo-tridecanoyl-ACPNADP+ oxidoreductase | 12-methyl-3-oxo-tridecanoyl-ACP + H+ + NADPH ⇌ 12-methyl-3-hydroxy-tridecanoyl-ACP + NADP+ | cytosol | 1.1.1.100 | BN128_RS03635 or BN128_RS12080 or BN128_RS07085 or BN128_RS08770 or BN128_RS10690 or BN128_RS12890 | -
10-methyl-dodecanoyl-ACPmalonyl-[acyl-carrier-protein] C-acyltransferase (decarboxylating) | 10-methyl-dodecanoyl-ACP + H+ + Malonyl-[acyl-carrier protein] → 12-methyl-3-oxo-tetra-decanoyl-ACP + acyl carrier protein + CO2 | cytosol | 2.3.1.41 | BN128_RS07095 and BN128_RS07075 | -
12-methyl-3-oxo-tetra-decanoyl-ACPNADP+ oxidoreductase | 12-methyl-3-oxo-tetra-decanoyl-ACP + H+ + NADPH ⇌ 12-methyl-3-hydroxy-tetra-decanoyl-ACP + NADP+ | cytosol | 1.1.1.100 | BN128_RS03635 or BN128_RS12080 or BN128_RS08770 or BN128_RS07085 or BN128_RS12890 or BN128_RS10690 | -
12-methyl-3-hydroxy-tetra-decanoyl-ACP hydro-lyase | 12-methyl-3-hydroxy-tetra-decanoyl-ACP → 12-methyl-trans-tetra-dec-2-enoyl-ACP + H2O | cytosol | 4.2.1.59 | - | -
12-methyl-trans-tetra-dec-2-enoyl-ACPNAD+ oxidoreductase (A-specific) | 12-methyl-trans-tetra-dec-2-enoyl-ACP + H+ + NADH → 12-methyl-tetra-decanoyl-ACP + NAD+ | cytosol | 1.3.1.9 | BN128_RS10380 | -
12-methyl-tetra-decanoyl-ACPmalonyl-[acyl-carrier-protein] C-acyltransferase (decarboxylating) | 12-methyl-tetra-decanoyl-ACP + H+ + Malonyl-[acyl-carrier protein] → 14-methyl-3-oxo-hexa-decanoyl-ACP + acyl carrier protein + CO2 | cytosol | 2.3.1.41 | BN128_RS07075 and BN128_RS07095 | -
14-methyl-3-oxo-hexa-decanoyl-ACPNADP+ oxidoreductase | 14-methyl-3-oxo-hexa-decanoyl-ACP + H+ + NADPH ⇌ 14-methyl-3-hydroxy-hexa-decanoyl-ACP + NADP+ | cytosol | 1.1.1.100 | BN128_RS10690 or BN128_RS12890 or BN128_RS08770 or BN128_RS07085 or BN128_RS12080 or BN128_RS03635 | -
14-methyl-3-hydroxy-hexa-decanoyl-ACP hydro-lyase | 14-methyl-3-hydroxy-hexa-decanoyl-ACP → 14-methyl-trans-hexa-dec-2-enoyl-ACP + H2O | cytosol | 4.2.1.59 | - | -
14-methyl-trans-hexa-dec-2-enoyl-ACPNAD+ oxidoreductase (A-specific) | 14-methyl-trans-hexa-dec-2-enoyl-ACP + H+ + NADH → 14-methyl-hexa-decanoyl-ACP + NAD+ | cytosol | 1.3.1.9 | BN128_RS10380 | -
11-methyl-dodecanoyl-ACPmalonyl-[acyl-carrier-protein] C-acyltransferase (decarboxylating) | 11-methyl-dodecanoyl-ACP + H+ + Malonyl-[acyl-carrier protein] → 13-methyl-3-oxo-tetra-decanoyl-ACP + acyl carrier protein + CO2 | cytosol | 2.3.1.41 | BN128_RS07095 and BN128_RS07075 | -
13-methyl-3-oxo-tetra-decanoyl-ACPNADP+ oxidoreductase | 13-methyl-3-oxo-tetra-decanoyl-ACP + H+ + NADPH ⇌ 13-methyl-3-hydroxy-tetra-decanoyl-ACP + NADP+ | cytosol | 1.1.1.100 | BN128_RS12080 or BN128_RS03635 or BN128_RS12890 or BN128_RS10690 or BN128_RS07085 or BN128_RS08770 | -
13-methyl-3-hydroxy-tetra-decanoyl-ACP hydro-lyase | 13-methyl-3-hydroxy-tetra-decanoyl-ACP → 13-methyl-trans-tetra-dec-2-enoyl-ACP + H2O | cytosol | 4.2.1.59 | - | -
13-methyl-trans-tetra-dec-2-enoyl-ACPNAD+ oxidoreductase (A-specific) | 13-methyl-trans-tetra-dec-2-enoyl-ACP + H+ + NADH → 13-methyl-tetra-decanoyl-ACP + NAD+ | cytosol | 1.3.1.9 | BN128_RS10380 | -
13-methyl-tetra-decanoyl-ACPmalonyl-[acyl-carrier-protein] C-acyltransferase (decarboxylating) | 13-methyl-tetra-decanoyl-ACP + H+ + Malonyl-[acyl-carrier protein] → 15-methyl-3-oxo-hexa-decanoyl-ACP + acyl carrier protein + CO2 | cytosol | 2.3.1.41 | BN128_RS07075 and BN128_RS07095 | -
15-methyl-3-oxo-hexa-decanoyl-ACPNADP+ oxidoreductase | 15-methyl-3-oxo-hexa-decanoyl-ACP + H+ + NADPH ⇌ 15-methyl-3-hydroxy-hexa-decanoyl-ACP + NADP+ | cytosol | 1.1.1.100 | BN128_RS03635 or BN128_RS12080 or BN128_RS08770 or BN128_RS07085 or BN128_RS12890 or BN128_RS10690 | -
15-methyl-3-hydroxy-hexa-decanoyl-ACP hydro-lyase | 15-methyl-3-hydroxy-hexa-decanoyl-ACP → 15-methyl-trans-hexa-dec-2-enoyl-ACP + H2O | cytosol | 4.2.1.59 | - | -
15-methyl-trans-hexa-dec-2-enoyl-ACPNAD+ oxidoreductase (A-specific) | 15-methyl-trans-hexa-dec-2-enoyl-ACP + H+ + NADH → 15-methyl-hexa-decanoyl-ACP + NAD+ | cytosol | 1.3.1.9 | BN128_RS10380 | -
12-methyl-tridecanoyl-ACPmalonyl-[acyl-carrier-protein] C-acyltransferase (decarboxylating) | 12-methyl-tridecanoyl-ACP + H+ + Malonyl-[acyl-carrier protein] → 14-methyl-3-oxo-pentadecanoyl-ACP + acyl carrier protein + CO2 | cytosol | 2.3.1.41 | BN128_RS07095 and BN128_RS07075 | -
14-methyl-3-oxo-pentadecanoyl-ACPNADP+ oxidoreductase | 14-methyl-3-oxo-pentadecanoyl-ACP + H+ + NADPH ⇌ 14-methyl-3-hydroxy-pentadecanoyl-ACP + NADP+ | cytosol | 1.1.1.100 | BN128_RS10690 or BN128_RS12890 or BN128_RS08770 or BN128_RS07085 or BN128_RS12080 or BN128_RS03635 | -
3-oxoacyl-[acyl-carrier-protein] synthase (n-C16:0) | H+ + Malonyl-[acyl-carrier protein] + Myristoyl-ACP (n-C14:0ACP) → 3-Oxohexadecanoyl-[acyl-carrier protein] + acyl carrier protein + CO2 | cytosol | 2.3.1.41 | BN128_RS07075 and BN128_RS07095 | -
3-oxoacyl-[acyl-carrier-protein] reductase (n-C16:0) | 3-Oxohexadecanoyl-[acyl-carrier protein] + H+ + NADPH ⇌ R-3-hydroxypalmitoyl-[acyl-carrier protein] + NADP+ | cytosol | 1.1.1.100 | BN128_RS03635 or BN128_RS12080 or BN128_RS07085 or BN128_RS08770 or BN128_RS12890 or BN128_RS10690 | -
3-oxoacyl-[acyl-carrier-protein] synthase (n-C18:0) | H+ + Malonyl-[acyl-carrier protein] + Palmitoyl-ACP (n-C16:0ACP) → 3-Oxooctadecanoyl-[acyl-carrier protein] + acyl carrier protein + CO2 | cytosol | 2.3.1.41 | BN128_RS07095 and BN128_RS07075 | -
3-oxoacyl-[acyl-carrier-protein] reductase (n-C18:0) | 3-Oxooctadecanoyl-[acyl-carrier protein] + H+ + NADPH ⇌ (R)-3-Hydroxyoctadecanoyl-[acyl-carrier protein] + NADP+ | cytosol | 1.1.1.100 | BN128_RS10690 or BN128_RS12890 or BN128_RS08770 or BN128_RS07085 or BN128_RS12080 or BN128_RS03635 | -
2-methylpropionyl-ACPmalonyl-[acyl-carrier-protein] C-acyltransferase (decarboxylating) | 2-methylpropionyl-ACP,isobutyryl-ACP + H+ + Malonyl-[acyl-carrier protein] → 4-methyl-3-oxo-pentanoyl-ACP + acyl carrier protein + CO2 | cytosol | 2.3.1.41 | BN128_RS07075 and BN128_RS07095 | -
4-methyl-3-oxo-pentanoyl-ACPNADP+ oxidoreductase | 4-methyl-3-oxo-pentanoyl-ACP + H+ + NADPH ⇌ 4-methyl-3-hydroxy-pentanoyl-ACP + NADP+ | cytosol | 1.1.1.100 | BN128_RS03635 or BN128_RS12080 or BN128_RS08770 or BN128_RS07085 or BN128_RS12890 or BN128_RS10690 | -
3-methylbutanoyl-ACPmalonyl-[acyl-carrier-protein] C-acyltransferase (decarboxylating) | 3-methylbutanoyl-ACP,isovaleryl-ACP + H+ + Malonyl-[acyl-carrier protein] → 5-methyl-3-oxo-hexanoyl-ACP + acyl carrier protein + CO2 | cytosol | 2.3.1.41 | BN128_RS07075 and BN128_RS07095 | -
5-methyl-3-oxo-hexanoyl-ACPNADP+ oxidoreductase | 5-methyl-3-oxo-hexanoyl-ACP + H+ + NADPH ⇌ 5-methyl-3-hydroxy-hexanoyl-ACP + NADP+ | cytosol | 1.1.1.100 | BN128_RS10690 or BN128_RS12890 or BN128_RS07085 or BN128_RS08770 or BN128_RS12080 or BN128_RS03635 | -
5-methyl-3-hydroxy-hexanoyl-ACP hydro-lyase | 5-methyl-3-hydroxy-hexanoyl-ACP → 5-methyl-trans-hex-2-enoyl-ACP + H2O | cytosol | 4.2.1.59 | - | -
5-methyl-trans-hex-2-enoyl-ACPNAD+ oxidoreductase (A-specific) | 5-methyl-trans-hex-2-enoyl-ACP + H+ + NADH → 5-methyl-hexanoyl-ACP + NAD+ | cytosol | 1.3.1.9 | BN128_RS10380 | -
5-methyl-hexanoyl-ACPmalonyl-[acyl-carrier-protein] C-acyltransferase (decarboxylating) | 5-methyl-hexanoyl-ACP + H+ + Malonyl-[acyl-carrier protein] → 7-methyl-3-oxo-octanoyl-ACP + acyl carrier protein + CO2 | cytosol | 2.3.1.41 | BN128_RS07075 and BN128_RS07095 | -
7-methyl-3-oxo-octanoyl-ACPNADP+ oxidoreductase | 7-methyl-3-oxo-octanoyl-ACP + H+ + NADPH ⇌ 7-methyl-3-hydroxy-octanoyl-ACP + NADP+ | cytosol | 1.1.1.100 | BN128_RS12080 or BN128_RS03635 or BN128_RS10690 or BN128_RS12890 or BN128_RS07085 or BN128_RS08770 | -
7-methyl-3-hydroxy-octanoyl-ACP hydro-lyase | 7-methyl-3-hydroxy-octanoyl-ACP → 7-methyl-trans-oct-2-enoyl-ACP + H2O | cytosol | 4.2.1.59 | - | -
7-methyl-trans-oct-2-enoyl-ACPNAD+ oxidoreductase (A-specific) | 7-methyl-trans-oct-2-enoyl-ACP + H+ + NADH → 7-methyl-octanoyl-ACP + NAD+ | cytosol | 1.3.1.9 | BN128_RS10380 | -
7-methyl-octanoyl-ACPmalonyl-[acyl-carrier-protein] C-acyltransferase (decarboxylating) | 7-methyl-octanoyl-ACP + H+ + Malonyl-[acyl-carrier protein] → 9-methyl-3-oxo-decanoyl-ACP + acyl carrier protein + CO2 | cytosol | 2.3.1.41 | BN128_RS07075 and BN128_RS07095 | -
9-methyl-3-oxo-decanoyl-ACPNADP+ oxidoreductase | 9-methyl-3-oxo-decanoyl-ACP + H+ + NADPH ⇌ 9-methyl-3-hydroxy-decanoyl-ACP + NADP+ | cytosol | 1.1.1.100 | BN128_RS08770 or BN128_RS07085 or BN128_RS12890 or BN128_RS10690 or BN128_RS03635 or BN128_RS12080 | -
9-methyl-3-hydroxy-decanoyl-ACP hydro-lyase | 9-methyl-3-hydroxy-decanoyl-ACP → 9-methyl-trans-dec-2-enoyl-ACP + H2O | cytosol | 4.2.1.59 | - | -
9-methyl-trans-dec-2-enoyl-ACPNAD+ oxidoreductase (A-specific) | 9-methyl-trans-dec-2-enoyl-ACP + H+ + NADH → 9-methyl-decanoyl-ACP + NAD+ | cytosol | 1.3.1.9 | BN128_RS10380 | -
9-methyl-decanoyl-ACPmalonyl-[acyl-carrier-protein] C-acyltransferase (decarboxylating) | 9-methyl-decanoyl-ACP + H+ + Malonyl-[acyl-carrier protein] → 11-methyl-3-oxo-dodecanoyl-ACP + acyl carrier protein + CO2 | cytosol | 2.3.1.41 | BN128_RS07075 and BN128_RS07095 | -
11-methyl-3-oxo-dodecanoyl-ACPNADP+ oxidoreductase | 11-methyl-3-oxo-dodecanoyl-ACP + H+ + NADPH ⇌ 11-methyl-3-hydroxy-dodecanoyl-ACP + NADP+ | cytosol | 1.1.1.100 | BN128_RS03635 or BN128_RS12080 or BN128_RS07085 or BN128_RS08770 or BN128_RS10690 or BN128_RS12890 | -
11-methyl-3-hydroxy-dodecanoyl-ACP hydro-lyase | 11-methyl-3-hydroxy-dodecanoyl-ACP → 11-methyl-trans-dodec-2-enoyl-ACP + H2O | cytosol | 4.2.1.59 | - | -
11-methyl-trans-dodec-2-enoyl-ACPNAD+ oxidoreductase (A-specific) | 11-methyl-trans-dodec-2-enoyl-ACP + H+ + NADH → 11-methyl-dodecanoyl-ACP + NAD+ | cytosol | 1.3.1.9 | BN128_RS10380 | -
4-methyl-3-oxo-hexanoyl-ACPmalonyl-[acyl-carrier-protein] C-acyltransferase (decarboxylating) | 2-methylbutanoyl-ACP,2-methylbutyryl-ACP + H+ + Malonyl-[acyl-carrier protein] → 4-methyl-3-oxo-hexanoyl-ACP + acyl carrier protein + CO2 | cytosol | 2.3.1.41 | BN128_RS07095 and BN128_RS07075 | -
4-methyl-3-oxo-hexanoyl-ACPNADP+ oxidoreductase | 4-methyl-3-oxo-hexanoyl-ACP + H+ + NADPH ⇌ 4-methyl-3-hydroxy-hexanoyl-ACP + NADP+ | cytosol | 1.1.1.100 | BN128_RS12890 or BN128_RS10690 or BN128_RS07085 or BN128_RS08770 or BN128_RS12080 or BN128_RS03635 | -
4-methyl-3-hydroxy-hexanoyl-ACP hydro-lyase | 4-methyl-3-hydroxy-hexanoyl-ACP → 4-methyl-trans-hex-2-enoyl-ACP + H2O | cytosol | 4.2.1.59 | - | -
4-methyl-trans-hex-2-enoyl-ACPNAD+ oxidoreductase (A-specific) | 4-methyl-trans-hex-2-enoyl-ACP + H+ + NADH → 4-methyl-hexanoyl-ACP + NAD+ | cytosol | 1.3.1.9 | BN128_RS10380 | -
4-methyl-hexanoyl-ACPmalonyl-[acyl-carrier-protein] C-acyltransferase (decarboxylating) | 4-methyl-hexanoyl-ACP + H+ + Malonyl-[acyl-carrier protein] → 6-methyl-3-oxo-octanoyl-ACP + acyl carrier protein + CO2 | cytosol | 2.3.1.41 | BN128_RS07075 and BN128_RS07095 | -
6-methyl-3-oxo-octanoyl-ACPNADP+ oxidoreductase | 6-methyl-3-oxo-octanoyl-ACP + H+ + NADPH ⇌ 6-methyl-3-hydroxy-octanoyl-ACP + NADP+ | cytosol | 1.1.1.100 | BN128_RS12890 or BN128_RS10690 or BN128_RS07085 or BN128_RS08770 or BN128_RS12080 or BN128_RS03635 | -
6-methyl-3-hydroxy-octanoyl-ACP hydro-lyase | 6-methyl-3-hydroxy-octanoyl-ACP → 6-methyl-trans-oct-2-enoyl-ACP + H2O | cytosol | 4.2.1.59 | - | -
6-methyl-trans-oct-2-enoyl-ACPNAD+ oxidoreductase (A-specific) | 6-methyl-trans-oct-2-enoyl-ACP + H+ + NADH → 6-methyl-octanoyl-ACP + NAD+ | cytosol | 1.3.1.9 | BN128_RS10380 | -
6-methyl-octanoyl-ACPmalonyl-[acyl-carrier-protein] C-acyltransferase (decarboxylating) | 6-methyl-octanoyl-ACP + H+ + Malonyl-[acyl-carrier protein] → 8-methyl-3-oxo-decanoyl-ACP + acyl carrier protein + CO2 | cytosol | 2.3.1.41 | BN128_RS07095 and BN128_RS07075 | -
8-methyl-3-oxo-decanoyl-ACPNADP+ oxidoreductase | 8-methyl-3-oxo-decanoyl-ACP + H+ + NADPH ⇌ 8-methyl-3-hydroxy-decanoyl-ACP + NADP+ | cytosol | 1.1.1.100 | BN128_RS03635 or BN128_RS12080 or BN128_RS08770 or BN128_RS07085 or BN128_RS12890 or BN128_RS10690 | -
8-methyl-3-hydroxy-decanoyl-ACP hydro-lyase | 8-methyl-3-hydroxy-decanoyl-ACP → 8-methyl-trans-dec-2-enoyl-ACP + H2O | cytosol | 4.2.1.59 | - | -
8-methyl-trans-dec-2-enoyl-ACPNAD+ oxidoreductase (A-specific) | 8-methyl-trans-dec-2-enoyl-ACP + H+ + NADH → 8-methyl-decanoyl-ACP + NAD+ | cytosol | 1.3.1.9 | BN128_RS10380 | -
8-methyl-decanoyl-ACPmalonyl-[acyl-carrier-protein] C-acyltransferase (decarboxylating) | 8-methyl-decanoyl-ACP + H+ + Malonyl-[acyl-carrier protein] → 10-methyl-3-oxo-dodecanoyl-ACP + acyl carrier protein + CO2 | cytosol | 2.3.1.41 | BN128_RS07095 and BN128_RS07075 | -
10-methyl-3-oxo-dodecanoyl-ACPNADP+ oxidoreductase | 10-methyl-3-oxo-dodecanoyl-ACP + H+ + NADPH ⇌ 10-methyl-3-hydroxy-dodecanoyl-ACP + NADP+ | cytosol | 1.1.1.100 | BN128_RS12890 or BN128_RS10690 or BN128_RS07085 or BN128_RS08770 or BN128_RS12080 or BN128_RS03635 | -
10-methyl-3-hydroxy-dodecanoyl-ACP hydro-lyase | 10-methyl-3-hydroxy-dodecanoyl-ACP → 10-methyl-trans-dodec-2-enoyl-ACP + H2O | cytosol | 4.2.1.59 | - | -
10-methyl-trans-dodec-2-enoyl-ACPNAD+ oxidoreductase (A-specific) | 10-methyl-trans-dodec-2-enoyl-ACP + H+ + NADH → 10-methyl-dodecanoyl-ACP + NAD+ | cytosol | 1.3.1.9 | BN128_RS10380 | -
4-methyl-pentanoyl-ACPmalonyl-[acyl-carrier-protein] C-acyltransferase (decarboxylating) | 4-methyl-pentanoyl-ACP + H+ + Malonyl-[acyl-carrier protein] → 6-methyl-3-oxo-heptanoyl-ACP + acyl carrier protein + CO2 | cytosol | 2.3.1.41 | BN128_RS07075 and BN128_RS07095 | -
6-methyl-3-oxo-heptanoyl-ACPNADP+ oxidoreductase | 6-methyl-3-oxo-heptanoyl-ACP + H+ + NADPH ⇌ 6-methyl-3-hydroxy-heptanoyl-ACP + NADP+ | cytosol | 1.1.1.100 | BN128_RS03635 or BN128_RS12080 or BN128_RS07085 or BN128_RS08770 or BN128_RS10690 or BN128_RS12890 | -
3-oxoacyl-[acyl-carrier-protein] synthase (n-C6:0) | Butyryl-ACP (n-C4:0ACP) + H+ + Malonyl-[acyl-carrier protein] → 3-Oxohexanoyl-[acyl-carrier protein] + acyl carrier protein + CO2 | cytosol | 2.3.1.41 | BN128_RS07075 and BN128_RS07095 | -
3-oxoacyl-[acyl-carrier-protein] reductase (n-C6:0) | 3-Oxohexanoyl-[acyl-carrier protein] + H+ + NADPH ⇌ (R)-3-Hydroxyhexanoyl-[acyl-carrier protein] + NADP+ | cytosol | 1.1.1.100 | BN128_RS07085 or BN128_RS08770 or BN128_RS10690 or BN128_RS12890 or BN128_RS03635 or BN128_RS12080 | -
6-methyl-heptanoyl-ACPmalonyl-[acyl-carrier-protein] C-acyltransferase (decarboxylating) | 6-methyl-heptanoyl-ACP + H+ + Malonyl-[acyl-carrier protein] → 8-methyl-3-oxo-nonanoyl-ACP + acyl carrier protein + CO2 | cytosol | 2.3.1.41 | BN128_RS07075 and BN128_RS07095 | -
8-methyl-3-oxo-nonanoyl-ACPNADP+ oxidoreductase | 8-methyl-3-oxo-nonanoyl-ACP + H+ + NADPH ⇌ 8-methyl-3-hydroxy-nonanoyl-ACP + NADP+ | cytosol | 1.1.1.100 | BN128_RS07085 or BN128_RS08770 or BN128_RS10690 or BN128_RS12890 or BN128_RS03635 or BN128_RS12080 | -
3-oxoacyl-[acyl-carrier-protein] synthase (n-C8:0) | H+ + Hexanoyl-ACP (n-C6:0ACP) + Malonyl-[acyl-carrier protein] → 3-Oxooctanoyl-[acyl-carrier protein] + acyl carrier protein + CO2 | cytosol | 2.3.1.41 | BN128_RS07095 and BN128_RS07075 | -
3-oxoacyl-[acyl-carrier-protein] reductase (n-C8:0) | 3-Oxooctanoyl-[acyl-carrier protein] + H+ + NADPH ⇌ (R)-3-Hydroxyoctanoyl-[acyl-carrier protein] + NADP+ | cytosol | 1.1.1.100 | BN128_RS12890 or BN128_RS10690 or BN128_RS07085 or BN128_RS08770 or BN128_RS12080 or BN128_RS03635 | -
8-methyl-nonanoyl-ACPmalonyl-[acyl-carrier-protein] C-acyltransferase (decarboxylating) | 8-methyl-nonanoyl-ACP + H+ + Malonyl-[acyl-carrier protein] → 10-methyl-3-oxo-undecanoyl-ACP + acyl carrier protein + CO2 | cytosol | 2.3.1.41 | BN128_RS07075 and BN128_RS07095 | -
10-methyl-3-oxo-undecanoyl-ACPNADP+ oxidoreductase | 10-methyl-3-oxo-undecanoyl-ACP + H+ + NADPH ⇌ 10-methyl-3-hydroxy-undecanoyl-ACP + NADP+ | cytosol | 1.1.1.100 | BN128_RS07085 or BN128_RS08770 or BN128_RS12890 or BN128_RS10690 or BN128_RS03635 or BN128_RS12080 | -
beta-ketoacyl-ACP synthase | Acetyl-ACP + H+ + Malonyl-[acyl-carrier protein] → acyl carrier protein + Acetoacetyl-ACP + CO2 | cytosol | 2.3.1.41 | BN128_RS07095 and BN128_RS07075 | -
3-oxoacyl-[acyl-carrier-protein] reductase (n-C4:0) | Acetoacetyl-ACP + H+ + NADPH ⇌ (3R)-3-Hydroxyacyl-[acyl-carrier protein] + NADP+ | cytosol | 1.1.1.100 | BN128_RS10690 or BN128_RS12890 or BN128_RS08770 or BN128_RS07085 or BN128_RS12080 or BN128_RS03635 | -
10-methyl-trans-undec-2-enoyl-ACPNAD+ oxidoreductase (A-specific) | 10-methyl-trans-undec-2-enoyl-ACP + H+ + NADH → 10-methyl-undecanoyl-ACP + NAD+ | cytosol | 1.3.1.9 | BN128_RS10380 | -
enoyl-[acyl-carrier-protein] reductase (NADH) (n-C12:0) | H+ + NADH + trans-Dodec-2-enoyl-[acyl-carrier protein] → Dodecanoyl-ACP (n-C12:0ACP) + NAD+ | cytosol | 1.3.1.9 | BN128_RS10380 | -
12-methyl-trans-tridec-2-enoyl-ACPNAD+ oxidoreductase (A-specific) | 12-methyl-trans-tridec-2-enoyl-ACP + H+ + NADH → 12-methyl-tridecanoyl-ACP + NAD+ | cytosol | 1.3.1.9 | BN128_RS10380 | -
enoyl-[acyl-carrier-protein] reductase (NADH) (n-C14:0) | H+ + NADH + trans-Tetradec-2-enoyl-[acyl-carrier protein] → Myristoyl-ACP (n-C14:0ACP) + NAD+ | cytosol | 1.3.1.9 | BN128_RS10380 | -
14-methyl-trans-pentadec-2-enoyl-ACPNAD+ oxidoreductase (A-specific) | 14-methyl-trans-pentadec-2-enoyl-ACP + H+ + NADH → 14-methyl-pentadecanoyl-ACP + NAD+ | cytosol | 1.3.1.9 | BN128_RS10380 | -
enoyl-[acyl-carrier-protein] reductase (NADH) (n-C16:0) | H+ + NADH + trans-Hexadec-2-enoyl-[acyl-carrier protein] → NAD+ + Palmitoyl-ACP (n-C16:0ACP) | cytosol | 1.3.1.9 | BN128_RS10380 | -
enoyl-[acyl-carrier-protein] reductase (NADH) (n-C18:0) | H+ + NADH + trans-octadec-2-enoyl-[acyl-carrier protein] → NAD+ + Octadecanoyl-ACP (n-C18:0ACP) | cytosol | 1.3.1.9 | BN128_RS10380 | -
enoyl-[acyl-carrier-protein] reductase (NADH) (n-C4:0) | But-2-enoyl-[acyl-carrier protein] + H+ + NADH → Butyryl-ACP (n-C4:0ACP) + NAD+ | cytosol | 1.3.1.9 | BN128_RS10380 | -
4-methyl-trans-pent-2-enoyl-ACPNAD+ oxidoreductase (A-specific) | 4-methyl-trans-pent-2-enoyl-ACP + H+ + NADH → 4-methyl-pentanoyl-ACP + NAD+ | cytosol | 1.3.1.9 | BN128_RS10380 | -
enoyl-[acyl-carrier-protein] reductase (NADH) (n-C6:0) | H+ + NADH + trans-Hex-2-enoyl-[acyl-carrier protein] → Hexanoyl-ACP (n-C6:0ACP) + NAD+ | cytosol | 1.3.1.9 | BN128_RS10380 | -
6-methyl-trans-hept-2-enoyl-ACPNAD+ oxidoreductase (A-specific) | 6-methyl-trans-hept-2-enoyl-ACP + H+ + NADH → 6-methyl-heptanoyl-ACP + NAD+ | cytosol | 1.3.1.9 | BN128_RS10380 | -
enoyl-[acyl-carrier-protein] reductase (NADH) (n-C8:0) | H+ + NADH + trans-Oct-2-enoyl-[acyl-carrier protein] → NAD+ + Octanoyl-ACP (n-C8:0ACP) | cytosol | 1.3.1.9 | BN128_RS10380 | -
8-methyl-trans-non-2-enoyl-ACPNAD+ oxidoreductase (A-specific) | 8-methyl-trans-non-2-enoyl-ACP + H+ + NADH → 8-methyl-nonanoyl-ACP + NAD+ | cytosol | 1.3.1.9 | BN128_RS10380 | -
3-hydroxyacyl-CoA dehydratase (3-hydroxyisobutyryl-CoA) | 2-Methylprop-2-enoyl-CoA + H2O → (S)-3-Hydroxyisobutyryl-CoA | cytosol | 4.2.1.17 | CsakCS931_RS05125 or BN128_RS21705 | -
2-Methylprop-2-enoyl-CoA (2-Methylbut-2-enoyl-CoA) | 2-methylcrotonoyl-CoA(4-) + H2O ⇌ (2S,3S)-3-hydroxy-2-methylbutanoyl-CoA(4-) | cytosol | 4.2.1.17 | CsakCS931_RS05125 or BN128_RS21705 | -
3-hydroxyacyl-CoA dehydrogenase (2-Methylacetoacetyl-CoA) | (2S,3S)-3-hydroxy-2-methylbutanoyl-CoA(4-) + NAD+ ⇌ 2-methylacetoacetyl-CoA(4-) + H+ + NADH | cytosol | 1.1.1.35 | ((WP_071602609.1 or BN128_RS21705) and unknown gene) or (WP_071602609.1 or BN128_RS21705) | -
Fatty-Acid- Coenzyme A Ligase (Tetradecanoate) | ATP + CoA + tetradecanoate (n-C14:0) → AMP + Diphosphate + Tetradecanoyl-CoA (n-C14:0CoA) | cytosol | 6.2.1.3 | BN128_RS11090 or WP_071989972.1 | -
C160 Fatty Acid Activation | ATP + CoA + Hexadecanoate (n-C16:0) → AMP + Palmitoyl-CoA (n-C16:0CoA) + Diphosphate | cytosol | 6.2.1.3 | WP_071989972.1 or BN128_RS11090 | -
Fatty-Acid- Coenzyme A Ligase (Hexadecenoate) | ATP + CoA + Hexadecenoate (n-C16:1) ⇌ AMP + Hexadecenoyl-CoA (n-C16:1CoA) + Diphosphate | cytosol | - | WP_071989972.1 or BN128_RS11090 | -
C180 Fatty Acid Activation | ATP + CoA + octadecanoate (n-C18:0) → AMP + Diphosphate + Stearoyl-CoA (n-C18:0CoA) | cytosol | 6.2.1.3 | BN128_RS11090 or WP_071989972.1 | -
C181 Fatty Acid Activation | ATP + CoA + octadecenoate (n-C18:1) → AMP + Octadecenoyl-CoA (n-C18:1CoA) + Diphosphate | cytosol | 6.2.1.3 | WP_071989972.1 or BN128_RS11090 | -
fatty-acid--CoA ligase (ANTEISO15) | ATP + CoA + Fatty acid (Anteiso-C15:0) ⇌ fa4coa,Anteiso-C15:0 CoA Anteisopentadecanoyl-CoA + AMP + Diphosphate | cytosol | 6.2.1.3 | BN128_RS11090 or WP_071989972.1 | -
fatty-acid--CoA ligase (ANTEISO17) | ATP + CoA + Fatty acid (Anteiso-C17:0) ⇌ fa12coa,Anteiso-C17:0 CoA Anteisoheptadecanoyl-CoA + AMP + Diphosphate | cytosol | 6.2.1.3 | BN128_RS11090 or WP_071989972.1 | -
fatty-acid--CoA ligase (ISO14) | ATP + CoA + Fatty acid (Iso-C14:0) ⇌ AMP + fa1coa,Iso-C14:0 CoA Isotetradecanoyl-CoA + Diphosphate | cytosol | 6.2.1.3 | WP_071989972.1 or BN128_RS11090 | -
fatty-acid--CoA ligase (ISO15) | ATP + CoA + Fatty acid (Iso-C15:0) ⇌ AMP + fa3coa,Iso-C15:0 CoA Isopentadecanoyl-CoA + Diphosphate | cytosol | 6.2.1.3 | BN128_RS11090 or WP_071989972.1 | -
fatty-acid--CoA ligase (ISO16) | ATP + CoA + Fatty acid (iso-C16:0) ⇌ AMP + fa6coa,Iso-C16:0 CoA Isohexadecanoyl-CoA + Diphosphate | cytosol | 6.2.1.3 | BN128_RS11090 or WP_071989972.1 | -
fatty-acid--CoA ligase (ISO17) | ATP + CoA + Fatty acid (Iso-C17:0) ⇌ AMP + fa11coa, Iso-C17:0 CoA Isoheptadecanoyl-CoA + Diphosphate | cytosol | 6.2.1.3 | BN128_RS11090 or WP_071989972.1 | -
3-hydroxyacyl-CoA dehydrogenase (acetoacetyl-CoA) | Acetoacetyl-CoA + H+ + NADH ⇌ (S)-3-hydroxybutanoyl-CoA(4-) + NAD+ | cytosol | 1.1.1.35 | (unknown gene and (WP_071602609.1 or BN128_RS21705)) or (BN128_RS21705 or WP_071602609.1) | -
3-hydroxyacyl-CoA dehydratase (3-hydroxybutanoyl-CoA) | (S)-3-hydroxybutanoyl-CoA(4-) ⇌ crotonoyl-CoA(4-) + H2O | cytosol | 4.2.1.17 | CsakCS931_RS05125 or BN128_RS21705 | -
3-hydroxyacyl-CoA dehydrogenase (3-oxohexanoyl-CoA) | 3-Oxohexanoyl-CoA + H+ + NADH ⇌ (S)-3-Hydroxyhexanoyl-CoA + NAD+ | cytosol | 1.1.1.35 | ((WP_071602609.1 or BN128_RS21705) and unknown gene) or (WP_071602609.1 or BN128_RS21705) | -
3-hydroxyacyl-CoA dehydrogenase (3-oxooctanoyl-CoA) | 3-Oxooctanoyl-CoA + H+ + NADH ⇌ (S)-3-Hydroxyoctanoyl-CoA + NAD+ | cytosol | 1.1.1.35 | ((WP_071602609.1 or BN128_RS21705) and unknown gene) or (WP_071602609.1 or BN128_RS21705) | -
3-hydroxyacyl-CoA dehydratase (3-hydroxyoctanoyl-CoA) | (S)-3-Hydroxyoctanoyl-CoA ⇌ H2O + trans-Oct-2-enoyl-CoA | cytosol | 4.2.1.17 | CsakCS931_RS05125 or BN128_RS21705 | -
3-hydroxyacyl-CoA dehydrogenase (3-oxodecanoyl-CoA) | 3-Oxodecanoyl-CoA + H+ + NADH ⇌ (S)-3-Hydroxydecanoyl-CoA + NAD+ | cytosol | 1.1.1.35 | (unknown gene and (WP_071602609.1 or BN128_RS21705)) or (WP_071602609.1 or BN128_RS21705) | -
3-hydroxyacyl-CoA dehydratase (3-hydroxydecanoyl-CoA) | (S)-3-Hydroxydecanoyl-CoA ⇌ trans-Dec-2-enoyl-CoA + H2O | cytosol | 4.2.1.17 | BN128_RS21705 or CsakCS931_RS05125 | -
3-hydroxyacyl-CoA dehydrogenase (3-oxododecanoyl-CoA) | 3-Oxododecanoyl-CoA + H+ + NADH ⇌ (S)-3-Hydroxydodecanoyl-CoA + NAD+ | cytosol | 1.1.1.35 | (unknown gene and (WP_071602609.1 or BN128_RS21705)) or (BN128_RS21705 or WP_071602609.1) | -
3-hydroxyacyl-CoA dehydratase (3-hydroxydodecanoyl-CoA) | (S)-3-Hydroxydodecanoyl-CoA ⇌ trans-Dodec-2-enoyl-CoA + H2O | cytosol | 4.2.1.17 | CsakCS931_RS05125 or BN128_RS21705 | -
3-hydroxyacyl-CoA dehydrogenase (3-oxotetradecanoyl-CoA) | 3-Oxotetradecanoyl-CoA + H+ + NADH ⇌ (S)-3-Hydroxytetradecanoyl-CoA + NAD+ | cytosol | 1.1.1.35 | ((WP_071602609.1 or BN128_RS21705) and unknown gene) or (BN128_RS21705 or WP_071602609.1) | -
3-hydroxyacyl-CoA dehydratase (3-hydroxytetradecanoyl-CoA) | (S)-3-Hydroxytetradecanoyl-CoA ⇌ H2O + trans-Tetradec-2-enoyl-CoA | cytosol | 4.2.1.17 | BN128_RS21705 or CsakCS931_RS05125 | -
3-hydroxyacyl-CoA dehydrogenase (3-oxohexadecanoyl-CoA) | 3-oxopalmitoyl-CoA(4-) + H+ + NADH ⇌ (S)-3-Hydroxyhexadecanoyl-CoA + NAD+ | cytosol | 1.1.1.35 | ((WP_071602609.1 or BN128_RS21705) and unknown gene) or (WP_071602609.1 or BN128_RS21705) | -
3-hydroxyacyl-CoA dehydratase (3-hydroxyhexadecanoyl-CoA) | (S)-3-Hydroxyhexadecanoyl-CoA ⇌ H2O + trans-Hexadec-2-enoyl-CoA | cytosol | 4.2.1.17 | BN128_RS21705 or CsakCS931_RS05125 | -
3-hydroxyadipyl-CoA dehydrogenase (NADH) | (3S)-3-Hydroxyadipyl-CoA + NAD+ → H+ + NADH + 3-Oxoadipyl-CoA | cytosol | 1.1.1.35 | ((WP_071602609.1 or BN128_RS21705) and unknown gene) or (WP_071602609.1 or BN128_RS21705) | -

Subsystem: Fatty acid synthesis